Pathway: Fructose and mannose metabolism - Staphylococcus aureus subsp. aureus FDAARGOS_5
KEGG pathway sauf00051
Organism: Staphylococcus aureus subsp. aureus FDAARGOS_5 (Prokaryotes > Bacteria > Bacilli > Staphylococcus)
The steps and any description are KEGG's general ones. This genome's genes are matched to them by orthology.
Class: Metabolism > Carbohydrate metabolism

Reactions
D-Fructose 6-phosphate <=> D-Mannose 6-phosphate. D-Mannose 6-phosphate <=> D-Fructose 6-phosphate (R00772, EC 5.3.1.8). Catalysed by mannose-6-phosphate isomerase: X998_2122, manA (X998_2625).
D-Fructose => D-Fructose 6-phosphate. ATP + D-Fructose <=> ADP + D-Fructose 6-phosphate (R00760, EC 2.7.1.4). Catalysed by fructokinase: X998_2015.
D-Fructose 6-phosphate => D-Fructose 1,6-bisphosphate. ATP + D-Fructose 6-phosphate <=> ADP + D-Fructose 1,6-bisphosphate (R00756, EC 2.7.1.11). Catalysed by 6-phosphofructokinase 1: pfkA (X998_1714).
D-Fructose 1,6-bisphosphate => D-Fructose 6-phosphate. D-Fructose 1,6-bisphosphate + H2O <=> D-Fructose 6-phosphate + Orthophosphate (R00762, EC 3.1.3.11). Catalysed by fructose-1,6-bisphosphatase III: X998_2499.
D-Fructose 1,6-bisphosphate <=> D-Glyceraldehyde 3-phosphate. D-Fructose 1,6-bisphosphate <=> Glycerone phosphate + D-Glyceraldehyde 3-phosphate (R01068, EC 4.1.2.13). Catalysed by fructose-bisphosphate aldolase, class I: X998_2588; fructose-bisphosphate aldolase, class II: fba (X998_2104).
D-Glyceraldehyde 3-phosphate <=> Glycerone phosphate (R01015, EC 5.3.1.1). Catalysed by triosephosphate isomerase (TIM): X998_0822.
D-Fructose 1-phosphate <=> Glycerone phosphate + D-Glyceraldehyde (R02568, EC 4.1.2.13). Catalysed by fructose-bisphosphate aldolase, class I: X998_2588; fructose-bisphosphate aldolase, class II: fba.
D-Fructose 1-phosphate => D-Fructose 1,6-bisphosphate. ATP + D-Fructose 1-phosphate <=> ADP + D-Fructose 1,6-bisphosphate (R13203, EC 2.7.1.56). Catalysed by 1-phosphofructokinase: pfkB (X998_0747).
D-Mannose => D-Mannose 6-phosphate. Protein N(pi)-phospho-L-histidine + D-Mannose <=> Protein histidine + D-Mannose 6-phosphate (R02630, EC 2.7.1.191). Catalysed by mannose PTS system EIIBCA component: X998_2624.
D-Sorbitol <=> D-Fructose. D-Sorbitol + NAD+ <=> D-Fructose + NADH + H+ (R00875, EC 1.1.1.14). Catalysed by L-iditol 2-dehydrogenase: X998_0224, X998_0226.
D-Mannitol 1-phosphate <=> D-Fructose 6-phosphate. D-Mannitol 1-phosphate + NAD+ <=> D-Fructose 6-phosphate + NADH + H+ (R00758, EC 1.1.1.17). Catalysed by mannitol-1-phosphate 5-dehydrogenase: X998_2135.
Mannitol => D-Mannitol 1-phosphate. Protein N(pi)-phospho-L-histidine + Mannitol <=> Protein histidine + D-Mannitol 1-phosphate (R02704, EC 2.7.1.197). Catalysed by mannitol PTS system EIIA component: X998_2134; mannitol PTS system EIICBA or EIICB component: X998_2132.
